Path2Models BMID000000142788: Cysteine and methionine metabolism
Organism: Bordetella bronchiseptica 253
32 reactions and 28 genes.
The model assigns no subsystems; reactions are grouped by the KEGG pathway of their KEGG reaction, so a group may be only a fragment of its pathway. Arrows are two-way because the pipeline did not curate directions.

1. ATP:L-aspartate 4-phosphotransferase (MNXR861_i), EC 2.7.2.4
   ATP + L-aspartate(1-) <-> 4-phosphonato-L-aspartic acid(2-) + ADP  (intracellular)
   Genes: BN112_1776

2. L-Aspartate-4-semialdehyde:NADP+ oxidoreductase (phosphorylating) (MNXR832_i), EC 1.2.1.11
   H(+) + 4-phosphonato-L-aspartic acid(2-) + NADPH <-> L-aspartate 4-semialdehyde + NADP(+) + phosphate  (intracellular)
   Genes: BN112_1384

3. L-Homoserine:NAD+ oxidoreductase (MNXR3044_i), EC 1.1.1.3
   H(+) + NADH(2-) + L-aspartate 4-semialdehyde <-> L-homoserine zwitterion + NAD(+)  (intracellular)
   Genes: BN112_1589

4. L-homoserine:NADP+ oxidoreductase (MNXR3045_i), EC 1.1.1.3
   H(+) + L-aspartate 4-semialdehyde + NADPH <-> L-homoserine zwitterion + NADP(+)  (intracellular)
   Genes: BN112_1589

5. Acetyl-CoA:L-homoserine O-acetyltransferase (MNXR3046_i), EC 2.3.1.31
   CoA + O-acetyl-L-homoserine zwitterion <-> acetyl-CoA(4-) + L-homoserine zwitterion  (intracellular)
   Genes: BN112_3868

6. acetyl-CoA:L-serine O-acetyltransferase (MNXR4808_i), EC 2.3.1.30
   CoA + O-acetyl-L-serine zwitterion <-> acetyl-CoA(4-) + L-serine  (intracellular)
   Genes: BN112_1713

7. L-Serine hydro-lyase (MNXR4815_i), EC 4.3.1.17
   2-aminoacrylic acid + H2O <-> L-serine  (intracellular)
   Genes: BN112_1037

8. (R)-2-hydroxyacid:NADP+ oxidoreductase (MNXR4858_i), EC 1.1.1.-, 1.1.1.272, 1.1.1.338
   H(+) + 3-sulfonatopyruvate(2-) + NADPH <-> NADP(+) + (R)-3-sulfolactate  (intracellular)
   Genes: BN112_3867

9. 3-Mercaptolactate:NAD+ oxidoreductase (MNXR31849_i), EC 1.1.1.27
   H(+) + NADH(2-) + 3-mercaptopyruvate <-> NAD(+) + 3-Mercaptolactate  (intracellular)
   Genes: BN112_3898

10. Methylthioadenosine methylthioribohydrolase (MNXR55735_i), EC 3.2.2.16, 3.2.2.9
   adenine + 5-S-methyl-5-thio-alpha-D-ribofuranose <-> 5'-S-methyl-5'-thioadenosine + H2O  (intracellular)
   Genes: BN112_3202

11. L-cystathionine L-homocysteine-lyase (deaminating; pyruvate-forming) (MNXR1361_i), EC 4.4.1.8
   H2O + L-cystathionine dizwitterion <-> homocysteine zwitterion + NH4(+) + pyruvate  (intracellular)
   Genes: BN112_1914 or BN112_2757 or BN112_3484 or BN112_4550

12. 5-Methyltetrahydrofolate:L-homocysteine S-methyltransferase (MNXR3495_i), EC 2.1.1.13, 2.1.1.14
   L-methionine zwitterion + (6S)-5,6,7,8-tetrahydrofolate <-> homocysteine zwitterion + 5-methyltetrahydrofolate(2-)  (intracellular)
   Genes: BN112_3966 or BN112_1438

13. 5-Methyltetrahydropteroyltri-L-glutamate:L-homocysteine S-methyltransferase (MNXR7613_i), EC 2.1.1.14
   homocysteine zwitterion + 5-methyltetrahydropteroyltri-L-glutamate(4-) <-> tetrahydropteroyltri-L-glutamate(4-) + L-methionine zwitterion  (intracellular)
   Genes: BN112_1438 or BN112_3966

14. R07396 (MNXR32571_i), EC 2.6.1.2, 2.6.1.42, 2.6.1.5, 2.6.1.57, 2.6.1.6, 2.6.1.73
   4-methylthio-2-oxobutanoate + L-glutamate <-> 2-oxoglutarate + L-methionine zwitterion  (intracellular)
   Genes: BN112_0100 or BN112_2275

15. L-cysteate:2-oxoglutarate aminotransferase (MNXR31786_i), EC 2.6.1.1
   2-oxoglutarate + L-cysteate(1-) <-> 3-sulfonatopyruvate(2-) + L-glutamate  (intracellular)
   Genes: BN112_1109 or BN112_2402 or BN112_3700 or BN112_4794

16. 3-sulfino-L-alanine:2-oxoglutarate aminotransferase (MNXR54915_i), EC 2.6.1.-, 2.6.1.1
   2-oxoglutarate + 3-sulfino-L-alanine <-> 3-sulfinyl-pyruvate + L-glutamate  (intracellular)
   Genes: BN112_1109 or BN112_2402 or BN112_3700 or BN112_4794

17. L-Cysteine:2-oxoglutarate aminotransferase (MNXR30967_i), EC 2.6.1.1, 2.6.1.3
   2-oxoglutarate + L-cysteine zwitterion <-> 3-mercaptopyruvate + L-glutamate  (intracellular)
   Genes: BN112_1109 or BN112_2402 or BN112_3700 or BN112_4794

18. 3-Mercaptopyruvate:cyanide sulfurtransferase (MNXR5885_i), EC 2.8.1.2
   pyruvate + trioxidosulfanidosulfate(1-) <-> 3-mercaptopyruvate + HSO(3)(-)  (intracellular)
   Genes: BN112_1619

19. L-cysteine:2-oxoglutarate aminotransferase (MNXR1357_i), EC 2.6.1.1
   2-oxoglutarate + L-cysteine zwitterion <-> 3-mercaptopyruvate + glutamate(1-)  (intracellular)
   Genes: BN112_1109 or BN112_2402 or BN112_3700 or BN112_4794

20. O-acetyl-L-homoserine acetate-lyase (L-homocysteine forming) (MNXR14935_i), EC 2.5.1.49
   H(+) + thioredoxin + trioxidosulfanidosulfate(1-) + O-acetyl-L-homoserine zwitterion <-> homocysteine zwitterion + thioredoxin disulfide + acetate + HSO(3)(-)  (intracellular)
   Genes: BN112_1538 or BN112_2393

21. O3-acetyl-L-serine:hydrogen-sulfide 2-amino-2-carboxyethyltransferase (MNXR30965_i), EC 2.5.1.47, 2.5.1.49, 2.5.1.65, 4.2.99.8
   acetate + L-cysteine zwitterion <-> O-acetyl-L-serine zwitterion + hydrogen sulfide  (intracellular)
   Genes: BN112_1264

22. O3-Acetyl-L-serine acetate-lyase (adding hydrogen sulfide) (MNXR1354_i), EC 2.5.1.47, 2.5.1.48
   H(+) + S-sulfo-L-cysteine + acetate <-> trioxidosulfanidosulfate(1-) + O-acetyl-L-serine zwitterion  (intracellular)
   Genes: BN112_1264

23. D-cysteine sulfide-lyase (deaminating; pyruvate-forming) (MNXR33930_i), EC 4.4.1.15
   H2O + D-cysteine zwitterion <-> H(+) + NH4(+) + pyruvate + hydrogen sulfide  (intracellular)
   Genes: BN112_3877

24. L-Cysteine hydrogen-sulfide-lyase (deaminating; pyruvate-forming) (MNXR32753_i), EC 4.1.99.1, 4.4.1.1, 4.4.1.8
   H2O + L-cysteine zwitterion <-> H(+) + NH4(+) + pyruvate + hydrogen sulfide  (intracellular)
   Genes: BN112_1914 or BN112_2757 or BN112_3484 or BN112_4550

25. O-acetyl-L-homoserine:hydrogen sulfide S-(3-amino-3-carboxypropyl)transferase (MNXR30666_i), EC 2.5.1.49, 4.2.99.10, 4.2.99.8
   O-acetyl-L-homoserine zwitterion + hydrogen sulfide <-> homocysteine zwitterion + acetate  (intracellular)
   Genes: BN112_1538 or BN112_2393

26. S-Adenosyl-L-homocysteine hydrolase (MNXR578_i), EC 3.3.1.1
   S-adenosyl-L-homocysteine + H2O <-> homocysteine zwitterion + adenosine  (intracellular)
   Genes: BN112_3216

27. S-Adenosyl-L-methionine:L-homocysteine S-methyltransferase (MNXR2929_i), EC 2.1.1.-, 2.1.1.10
   H(+) + S-adenosyl-L-homocysteine + L-methionine zwitterion <-> homocysteine zwitterion + S-adenosyl-L-methionine  (intracellular)
   Genes: BN112_1438 or BN112_3966

28. ATP:L-methionine S-adenosyltransferase (MNXR3487_i), EC 2.5.1.6
   H2O + ATP + L-methionine zwitterion <-> diphosphate(3-) + S-adenosyl-L-methionine + phosphate  (intracellular)
   Genes: BN112_3219

29. Trimethylaminoacetate:L-homosysteine S-methyltransferase (MNXR949_i), EC 2.1.1.5
   homocysteine zwitterion + betaine <-> N,N-dimethylglycine zwitterion + L-methionine zwitterion  (intracellular)
   Genes: BN112_1438 or BN112_3966

30. L-Methionine:oxygen oxidoreductase (deaminating) (MNXR10201_i), EC 1.4.3.2
   H2O + dioxygen + L-methionine zwitterion <-> NH4(+) + hydrogen peroxide + 4-methylthio-2-oxobutanoate  (intracellular)
   Genes: BN112_0100 or BN112_2275

31. L-Cystine L-Cysteine-lyase (deaminating) (MNXR1351_i), EC 4.4.1.1, 4.4.1.8
   H2O + L-cystine zwitterion <-> NH4(+) + pyruvate + 3-disulfanyl-L-alanine zwitterion  (intracellular)
   Genes: BN112_1914 or BN112_2757 or BN112_3484 or BN112_4550

32. S-Adenosyl-L-homocysteine homocysteinylribohydrolase (MNXR579_i), EC 3.2.2.9
   adenine + S-(5-deoxy-D-ribos-5-yl)-L-homocysteine zwitterion <-> S-adenosyl-L-homocysteine + H2O  (intracellular)
   Genes: BN112_3202